One subsystem of Path2Models BMID000000142771, a genome-scale metabolic model of Helicobacter pylori Puno135: 21 reactions and 19 genes.
The model assigns no subsystems; reactions are grouped by the KEGG pathway of their KEGG reaction, so a group may be only a fragment of its pathway. Arrows are two-way because the pipeline did not curate directions.

1. ATP:L-aspartate 4-phosphotransferase, EC 2.7.2.4
   ATP + L-aspartate(1-) <=> 4-phosphonato-L-aspartic acid(2-) + ADP  (intracellular)
   Genes: HPPN135_06300

2. L-Aspartate-4-semialdehyde:NADP+ oxidoreductase (phosphorylating), EC 1.2.1.11
   H(+) + 4-phosphonato-L-aspartic acid(2-) + NADPH <=> L-aspartate 4-semialdehyde + NADP(+) + phosphate  (intracellular)
   Genes: HPPN135_06100

3. L-Homoserine:NAD+ oxidoreductase, EC 1.1.1.3
   H(+) + NADH(2-) + L-aspartate 4-semialdehyde <=> L-homoserine zwitterion + NAD(+)  (intracellular)
   Genes: HPPN135_04045

4. L-homoserine:NADP+ oxidoreductase, EC 1.1.1.3
   H(+) + L-aspartate 4-semialdehyde + NADPH <=> L-homoserine zwitterion + NADP(+)  (intracellular)
   Genes: HPPN135_04045

5. Methylthioadenosine methylthioribohydrolase, EC 3.2.2.16, 3.2.2.9
   adenine + 5-S-methyl-5-thio-alpha-D-ribofuranose <=> 5'-S-methyl-5'-thioadenosine + H2O  (intracellular)
   Genes: HPPN135_00450

6. S-adenosylmethioninamine:putrescine 3-aminopropyltransferase, EC 2.5.1.16
   H(+) + spermidine(3+) + 5'-S-methyl-5'-thioadenosine <=> putrescine + S-adenosylmethioninaminium  (intracellular)
   Genes: HPPN135_04095

7. S-adenosylmethioninamine:spermidine 3-aminopropyltransferase, EC 2.5.1.16, 2.5.1.22
   H(+) + 5'-S-methyl-5'-thioadenosine + spermine(4+) <=> spermidine(3+) + S-adenosylmethioninaminium  (intracellular)
   Genes: HPPN135_04095

8. L-cystathionine L-homocysteine-lyase (deaminating; pyruvate-forming), EC 4.4.1.8
   H2O + L-cystathionine dizwitterion <=> homocysteine zwitterion + NH4(+) + pyruvate  (intracellular)
   Genes: HPPN135_00540

9. S-(5-deoxy-D-ribos-5-yl)-L-homocysteine homocysteine-lyase [(4S)-4,5-dihydroxypentan-2,3-dione-forming], EC 4.4.1.21
   homocysteine zwitterion + (S)-4,5-dihydroxypentane-2,3-dione <=> S-(5-deoxy-D-ribos-5-yl)-L-homocysteine zwitterion  (intracellular)
   Genes: HPPN135_00535

10. S-Adenosyl-L-homocysteine homocysteinylribohydrolase, EC 3.2.2.9
   adenine + S-(5-deoxy-D-ribos-5-yl)-L-homocysteine zwitterion <=> S-adenosyl-L-homocysteine + H2O  (intracellular)
   Genes: HPPN135_00450

11. S-Adenosyl-L-methionine:DNA (cytosine-5-)-methyltransferase, EC 2.1.1.37
   H(+) + a DNA 5-methylcytosine + S-adenosyl-L-homocysteine <=> DNA-Cytosines + S-adenosyl-L-methionine  (intracellular)
   Genes: HPPN135_00245 or HPPN135_01810 or HPPN135_02365 or HPPN135_03890 or HPPN135_04205 or HPPN135_05730 or HPPN135_07855

12. ATP:L-methionine S-adenosyltransferase, EC 2.5.1.6
   H2O + ATP + L-methionine zwitterion <=> diphosphate(3-) + S-adenosyl-L-methionine + phosphate  (intracellular)
   Genes: HPPN135_00995

13. L-Cystine L-Cysteine-lyase (deaminating), EC 4.4.1.1, 4.4.1.8
   H2O + L-cystine zwitterion <=> NH4(+) + pyruvate + 3-disulfanyl-L-alanine zwitterion  (intracellular)
   Genes: HPPN135_00540

14. L-Cysteine hydrogen-sulfide-lyase (deaminating; pyruvate-forming), EC 4.1.99.1, 4.4.1.1, 4.4.1.8
   H2O + L-cysteine zwitterion <=> H(+) + NH4(+) + pyruvate + hydrogen sulfide  (intracellular)
   Genes: HPPN135_00540

15. O3-acetyl-L-serine:hydrogen-sulfide 2-amino-2-carboxyethyltransferase, EC 2.5.1.47, 2.5.1.49, 2.5.1.65, 4.2.99.8
   acetate + L-cysteine zwitterion <=> O-acetyl-L-serine zwitterion + hydrogen sulfide  (intracellular)
   Genes: HPPN135_00545

16. acetyl-CoA:L-serine O-acetyltransferase, EC 2.3.1.30
   CoA + O-acetyl-L-serine zwitterion <=> acetyl-CoA(4-) + L-serine  (intracellular)
   Genes: HPPN135_06210

17. L-Serine hydro-lyase, EC 4.3.1.17
   2-aminoacrylic acid + H2O <=> L-serine  (intracellular)
   Genes: HPPN135_00650

18. L-cysteate:2-oxoglutarate aminotransferase, EC 2.6.1.1
   2-oxoglutarate + L-cysteate(1-) <=> 3-sulfonatopyruvate(2-) + L-glutamate  (intracellular)
   Genes: HPPN135_03310

19. 3-sulfino-L-alanine:2-oxoglutarate aminotransferase, EC 2.6.1.-, 2.6.1.1
   2-oxoglutarate + 3-sulfino-L-alanine <=> 3-sulfinyl-pyruvate + L-glutamate  (intracellular)
   Genes: HPPN135_03310

20. L-Cysteine:2-oxoglutarate aminotransferase, EC 2.6.1.1, 2.6.1.3
   2-oxoglutarate + L-cysteine zwitterion <=> 3-mercaptopyruvate + L-glutamate  (intracellular)
   Genes: HPPN135_03310

21. L-cysteine:2-oxoglutarate aminotransferase, EC 2.6.1.1
   2-oxoglutarate + L-cysteine zwitterion <=> 3-mercaptopyruvate + glutamate(1-)  (intracellular)
   Genes: HPPN135_03310

Subsystem: Cysteine and methionine metabolism